Transporters pathway in an organism or community that the file does not name (part 2 of 10)
Subsystem of model_Cauris2020 (icakin/Candidas), a genome-scale metabolic model of an organism or community that the file does not name. It holds 1035 reactions and 202 genes.

- C00065_L-Serine [extracellular] + C00080_H+ [extracellular] => C00065_L-Serine [cytoplasmic] + C00080_H+ [cytoplasmic]. 1.0 L-Serine (extr) + 1.0 H+ (extr) => 1.0 H+ (cyto) + 1.0 L-Serine (cyto), encoded by CJI97_001987 or CJI97_002625 or CJI97_001779 or CJI97_003765 or CJI97_002719 or CJI97_002334 or CJI97_004850 or CJI97_002335 or CJI97_004134 or CJI97_003808 or CJI97_000085 or CJI97_003288 or CJI97_001785 or CJI97_004972 or CJI97_003734 or CJI97_001312 or CJI97_000449 or CJI97_005373 or CJI97_003015 or CJI97_004907 or CJI97_002258 or CJI97_005443 or CJI97_004387 or CJI97_001823 or CJI97_002626 or CJI97_003036 or CJI97_004555.
- C00065_L-Serine [mitochondria] + C00080_H+ [mitochondria] <=> C00065_L-Serine [cytoplasmic] + C00080_H+ [cytoplasmic]. L-Serine (Mito) + H+ (Mito) <=> L-Serine (Cyto) + H+ (Cyto), no gene assigned.
- C00043_UDP-N-acetyl-alpha-D-glucosamine [cytoplasmic] + C00080_H+ [extracellular] <=> C00080_H+ [cytoplasmic] + C00043_UDP-N-acetyl-alpha-D-glucosamine [extracellular]. 1.0 UDP-N-acetyl-alpha-D-glucosamine (cyto) + 1.0 H+ (extr) <=> 1.0 H+ (cyto) + 1.0 UDP-N-acetyl-alpha-D-glucosamine (extr), encoded by CJI97_003906.
- C00080_H+ [extracellular] + C00828_Menaquinone [extracellular] <=> C00080_H+ [cytoplasmic] + C00828_Menaquinone [cytoplasmic]. 1.0 H+ (extr) + 1.0 Menaquinone (extr) <=> 1.0 H+ (cyto) + 1.0 Menaquinone (cyto), encoded by CJI97_000757.
- C00188_L-Threonine [extracellular] + C00080_H+ [extracellular] <=> C00188_L-Threonine [cytoplasmic] + C00080_H+ [cytoplasmic]. 1.0 L-Threonine (extr) + 1.0 H+ (extr) <=> 1.0 L-Threonine (cyto) + 1.0 H+ (cyto), encoded by CJI97_001365 or CJI97_002293 or CJI97_002293 or CJI97_000921.
- C01563_Carbamate [cytoplasmic] + C00080_H+ [cytoplasmic] => C01563_Carbamate [extracellular] + C00080_H+ [extracellular]. 1.0 Carbamate (cyto) + 1.0 H+ (cyto) => 1.0 Carbamate (extr) + 1.0 H+ (extr), encoded by CJI97_003001 or CJI97_002590 or CJI97_001242.
- C02431_L-Rhamnofuranose [extracellular] + C00080_H+ [extracellular] => C02431_L-Rhamnofuranose [cytoplasmic] + C00080_H+ [cytoplasmic]. 1.0 L-Rhamnofuranose (extr) + 1.0 H+ (extr) => 1.0 H+ (cyto) + 1.0 L-Rhamnofuranose (cyto), encoded by CJI97_001076 or CJI97_001780 or CJI97_001077 or CJI97_001782.
- C00080_H+ [cytoplasmic] + C00542_Cystathionine [cytoplasmic] => C00542_Cystathionine [extracellular] + C00080_H+ [extracellular]. 1.0 Cystathionine (cyto) + 1.0 H+ (cyto) => 1.0 Cystathionine (extr) + 1.0 H+ (extr), encoded by CJI97_003001 or CJI97_002590 or CJI97_001242.
- C00064_L-Glutamine [extracellular] + C00080_H+ [extracellular] => C00064_L-Glutamine [cytoplasmic] + C00080_H+ [cytoplasmic]. 1.0 L-Glutamine (extr) + 1.0 H+ (extr) => 1.0 H+ (cyto) + 1.0 L-Glutamine (cyto), encoded by CJI97_001987 or CJI97_002625 or CJI97_001779 or CJI97_003765 or CJI97_002719 or CJI97_002334 or CJI97_004850 or CJI97_002335 or CJI97_004134 or CJI97_003808 or CJI97_000085 or CJI97_003288 or CJI97_001785 or CJI97_004972 or CJI97_003734 or CJI97_001312 or CJI97_000449 or CJI97_005373 or CJI97_003015 or CJI97_004907 or CJI97_002258 or CJI97_005443 or CJI97_004387 or CJI97_001823 or CJI97_002626 or CJI97_003036 or CJI97_004555.
- C00064_L-Glutamine [extracellular] + C00080_H+ [extracellular] <=> C00064_L-Glutamine [cytoplasmic] + C00080_H+ [cytoplasmic]. 1.0 L-Glutamine (extr) + 1.0 H+ (extr) <=> 1.0 H+ (cyto) + 1.0 L-Glutamine (cyto), encoded by CJI97_001365 or CJI97_002293 or CJI97_002293 or CJI97_000921.
- C00064_L-Glutamine [cytoplasmic] + C00080_H+ [cytoplasmic] => C00064_L-Glutamine [extracellular] + C00080_H+ [extracellular]. 1.0 H+ (cyto) + 1.0 L-Glutamine (cyto) => 1.0 L-Glutamine (extr) + 1.0 H+ (extr), encoded by CJI97_003001 or CJI97_002590 or CJI97_001242.
- C00064_L-Glutamine [extracellular] => C00064_L-Glutamine [cytoplasmic]. 1.0 L-Glutamine (extr) => 1.0 L-Glutamine (cyto), encoded by CJI97_001817.
- C00217_D-Glutamate [cytoplasmic] + C00080_H+ [extracellular] => C00217_D-Glutamate [extracellular] + C00080_H+ [cytoplasmic]. 1.0 D-Glutamate (cyto) + 1.0 H+ (extr) => 1.0 D-Glutamate (extr) + 1.0 H+ (cyto), encoded by CJI97_002716.
- C00080_H+ [cytoplasmic] + C03793_N6,N6,N6-Trimethyl-L-lysine [cytoplasmic] => C00080_H+ [extracellular] + C03793_N6,N6,N6-Trimethyl-L-lysine [extracellular]. 1.0 H+ (cyto) + 1.0 N6,N6,N6-Trimethyl-L-lysine (cyto) => 1.0 N6,N6,N6-Trimethyl-L-lysine (extr) + 1.0 H+ (extr), encoded by CJI97_003001 or CJI97_002590 or CJI97_001242.
- C03479_Folinic acid [extracellular] + C00080_H+ [extracellular] => C03479_Folinic acid [cytoplasmic] + C00080_H+ [cytoplasmic]. 1.0 Folinic acid (extr) + 1.0 H+ (extr) => 1.0 Folinic acid (cyto) + 1.0 H+ (cyto), encoded by CJI97_002398 or CJI97_004939.
- C00515_D-Ornithine [cytoplasmic] + C00080_H+ [cytoplasmic] => C00515_D-Ornithine [extracellular] + C00080_H+ [extracellular]. 1.0 D-Ornithine (cyto) + 1.0 H+ (cyto) => 1.0 D-Ornithine (extr) + 1.0 H+ (extr), encoded by CJI97_003001 or CJI97_002590 or CJI97_001242.
- C00263_L-Homoserine [extracellular] + C00080_H+ [extracellular] => C00263_L-Homoserine [cytoplasmic] + C00080_H+ [cytoplasmic]. 1.0 L-Homoserine (extr) + 1.0 H+ (extr) => 1.0 L-Homoserine (cyto) + 1.0 H+ (cyto), encoded by CJI97_000449 or CJI97_002625 or CJI97_005373 or CJI97_003015 or CJI97_003765 or CJI97_002719 or CJI97_002258 or CJI97_005443 or CJI97_002334 or CJI97_002335 or CJI97_003808 or CJI97_001823 or CJI97_000085 or CJI97_002626 or CJI97_003036 or CJI97_003288 or CJI97_001785 or CJI97_004555.
- C00956_L-2-Aminoadipate [cytoplasmic] + C00080_H+ [cytoplasmic] => C00956_L-2-Aminoadipate [extracellular] + C00080_H+ [extracellular]. 1.0 L-2-Aminoadipate (cyto) + 1.0 H+ (cyto) => 1.0 L-2-Aminoadipate (extr) + 1.0 H+ (extr), encoded by CJI97_003001 or CJI97_002590 or CJI97_001242.
- C00080_H+ [extracellular] + C05938_L-4-Hydroxyglutamate semialdehyde [extracellular] => C00080_H+ [cytoplasmic] + C05938_L-4-Hydroxyglutamate semialdehyde [cytoplasmic]. 1.0 L-4-Hydroxyglutamate semialdehyde (extr) + 1.0 H+ (extr) => 1.0 L-4-Hydroxyglutamate semialdehyde (cyto) + 1.0 H+ (cyto), encoded by CJI97_000449 or CJI97_002625 or CJI97_005373 or CJI97_003015 or CJI97_003765 or CJI97_002719 or CJI97_002258 or CJI97_005443 or CJI97_002334 or CJI97_002335 or CJI97_003808 or CJI97_001823 or CJI97_000085 or CJI97_002626 or CJI97_003036 or CJI97_003288 or CJI97_001785 or CJI97_004555.
- C00217_D-Glutamate [cytoplasmic] + C00080_H+ [cytoplasmic] => C00217_D-Glutamate [extracellular] + C00080_H+ [extracellular]. 1.0 D-Glutamate (cyto) + 1.0 H+ (cyto) => 1.0 D-Glutamate (extr) + 1.0 H+ (extr), encoded by CJI97_003001 or CJI97_002590 or CJI97_001242.
- C00080_H+ [extracellular] + C01259_(3S)-3-Hydroxy-N6,N6,N6-trimethyl-L-lysine [extracellular] => C00080_H+ [cytoplasmic] + C01259_(3S)-3-Hydroxy-N6,N6,N6-trimethyl-L-lysine [cytoplasmic]. 1.0 (3S)-3-Hydroxy-N6,N6,N6-trimethyl-L-lysine (extr) + 1.0 H+ (extr) => 1.0 H+ (cyto) + 1.0 (3S)-3-Hydroxy-N6,N6,N6-trimethyl-L-lysine (cyto), encoded by CJI97_000449 or CJI97_002625 or CJI97_005373 or CJI97_003015 or CJI97_003765 or CJI97_002719 or CJI97_002258 or CJI97_005443 or CJI97_002334 or CJI97_002335 or CJI97_003808 or CJI97_001823 or CJI97_000085 or CJI97_002626 or CJI97_003036 or CJI97_003288 or CJI97_001785 or CJI97_004555.
- C00080_H+ [cytoplasmic] + C00077_L-Ornithine [cytoplasmic] => C00080_H+ [extracellular] + C00077_L-Ornithine [extracellular]. 1.0 H+ (cyto) + 1.0 L-Ornithine (cyto) => 1.0 L-Ornithine (extr) + 1.0 H+ (extr), encoded by CJI97_003001 or CJI97_002590 or CJI97_001242.
- C00080_H+ [extracellular] + C00077_L-Ornithine [cytoplasmic] <=> C00080_H+ [cytoplasmic] + C00077_L-Ornithine [extracellular]. 1.0 L-Ornithine (cyto) + 1.0 H+ (extr) <=> 1.0 H+ (cyto) + 1.0 L-Ornithine (extr), encoded by CJI97_003828.
- C00077_L-Ornithine [extracellular] => C00077_L-Ornithine [cytoplasmic]. 1.0 L-Ornithine (extr) => 1.0 L-Ornithine (cyto), encoded by CJI97_001817.
- C00062_L-Arginine [cytoplasmic] + C00077_L-Ornithine [extracellular] <=> C00062_L-Arginine [extracellular] + C00077_L-Ornithine [cytoplasmic]. 1.0 L-Arginine (cyto) + 1.0 L-Ornithine (extr) <=> 1.0 L-Ornithine (cyto) + 1.0 L-Arginine (extr), encoded by CJI97_003828.
- C00062_L-Arginine [extracellular] => C00062_L-Arginine [cytoplasmic]. 1.0 L-Arginine (extr) => 1.0 L-Arginine (cyto), encoded by CJI97_001817.
- C00062_L-Arginine [mitochondria] <=> C00062_L-Arginine [cytoplasmic]. L-Arginine (Mito) <=> L-Arginine (Cyto), no gene assigned.
- C00062_L-Arginine [cytoplasmic] + C00080_H+ [cytoplasmic] => C00062_L-Arginine [extracellular] + C00080_H+ [extracellular]. 1.0 L-Arginine (cyto) + 1.0 H+ (cyto) => 1.0 L-Arginine (extr) + 1.0 H+ (extr), encoded by CJI97_003001 or CJI97_002590 or CJI97_001242.
- C00515_D-Ornithine [extracellular] + C00062_L-Arginine [cytoplasmic] <=> C00062_L-Arginine [extracellular] + C00515_D-Ornithine [cytoplasmic]. 1.0 L-Arginine (cyto) + 1.0 D-Ornithine (extr) <=> 1.0 D-Ornithine (cyto) + 1.0 L-Arginine (extr), encoded by CJI97_003828.
- C00062_L-Arginine [extracellular] + C00080_H+ [extracellular] => C00062_L-Arginine [cytoplasmic] + C00080_H+ [cytoplasmic]. 1.0 L-Arginine (extr) + 1.0 H+ (extr) => 1.0 L-Arginine (cyto) + 1.0 H+ (cyto), encoded by CJI97_002625 or CJI97_001779 or CJI97_003765 or CJI97_002719 or CJI97_002334 or CJI97_004850 or CJI97_002335 or CJI97_004134 or CJI97_003808 or CJI97_000085 or CJI97_003288 or CJI97_001785 or CJI97_004972 or CJI97_001242 or CJI97_003734 or CJI97_001312 or CJI97_000449 or CJI97_005373 or CJI97_003015 or CJI97_004907 or CJI97_002258 or CJI97_005443 or CJI97_001823 or CJI97_002626 or CJI97_003036 or CJI97_004555.
- C00062_L-Arginine [cytoplasmic] + C00080_H+ [extracellular] => C00062_L-Arginine [extracellular] + C00080_H+ [cytoplasmic]. 1.0 L-Arginine (cyto) + 1.0 H+ (extr) => 1.0 H+ (cyto) + 1.0 L-Arginine (extr), encoded by CJI97_002256 or CJI97_001792.
- C00062_L-Arginine [extracellular] + C00080_H+ [extracellular] <=> C00062_L-Arginine [cytoplasmic] + C00080_H+ [cytoplasmic]. 1.0 L-Arginine (extr) + 1.0 H+ (extr) <=> 1.0 L-Arginine (cyto) + 1.0 H+ (cyto), encoded by CJI97_001365 or CJI97_002293 or CJI97_002293 or CJI97_000921.
- C00097_L-Cysteine [cytoplasmic] + C00080_H+ [cytoplasmic] => C00097_L-Cysteine [extracellular] + C00080_H+ [extracellular]. 1.0 L-Cysteine (cyto) + 1.0 H+ (cyto) => 1.0 L-Cysteine (extr) + 1.0 H+ (extr), encoded by CJI97_003001 or CJI97_002590 or CJI97_001242.
- C05980_Cardiolipin [cytoplasmic] + C00002_ATP [cytoplasmic] + C00080_H+ [extracellular] + C00001 [cytoplasmic] => C00008_ADP [cytoplasmic] + C05980_Cardiolipin [extracellular] + C00080_H+ [cytoplasmic] + C00009_Orthophosphate [cytoplasmic]. 1.0 H2O (cyto) + 1.0 Cardiolipin (cyto) + 1.0 ATP (cyto) + 1.0 H+ (extr) => 1.0 Cardiolipin (extr) + 1.0 H+ (cyto) + 1.0 ADP (cyto) + 1.0 Orthophosphate (cyto), encoded by CJI97_004686.
- C00355_3,4-Dihydroxy-L-phenylalanine [extracellular] + C00080_H+ [extracellular] <=> C00355_3,4-Dihydroxy-L-phenylalanine [cytoplasmic] + C00080_H+ [cytoplasmic]. 1.0 3,4-Dihydroxy-L-phenylalanine (extr) + 1.0 H+ (extr) <=> 1.0 3,4-Dihydroxy-L-phenylalanine (cyto) + 1.0 H+ (cyto), encoded by CJI97_001365 or CJI97_002293 or CJI97_002293 or CJI97_000921.
- C00491_L-Cystine [extracellular] + C00080_H+ [extracellular] <=> C00491_L-Cystine [cytoplasmic] + C00080_H+ [cytoplasmic]. 1.0 L-Cystine (extr) + 1.0 H+ (extr) <=> 1.0 H+ (cyto) + 1.0 L-Cystine (cyto), encoded by CJI97_001365 or CJI97_002293 or CJI97_002293 or CJI97_000921.
- C00819_D-Glutamine [cytoplasmic] + C00080_H+ [cytoplasmic] => C00819_D-Glutamine [extracellular] + C00080_H+ [extracellular]. 1.0 H+ (cyto) + 1.0 D-Glutamine (cyto) => 1.0 H+ (extr) + 1.0 D-Glutamine (extr), encoded by CJI97_003001 or CJI97_002590 or CJI97_001242.
- C00080_H+ [extracellular] + C00262_Hypoxanthine [extracellular] => C00080_H+ [cytoplasmic] + C00262_Hypoxanthine [cytoplasmic]. 1.0 Hypoxanthine (extr) + 1.0 H+ (extr) => 1.0 Hypoxanthine (cyto) + 1.0 H+ (cyto), encoded by CJI97_003088 or CJI97_001946 or CJI97_001979.
- C00080_H+ [cytoplasmic] + C01042_N-Acetyl-L-aspartate [cytoplasmic] => C00080_H+ [extracellular] + C01042_N-Acetyl-L-aspartate [extracellular]. 1.0 H+ (cyto) + 1.0 N-Acetyl-L-aspartate (cyto) => 1.0 N-Acetyl-L-aspartate (extr) + 1.0 H+ (extr), encoded by CJI97_003001 or CJI97_002590 or CJI97_001242.
- C05335_L-Selenomethionine [extracellular] + C00080_H+ [extracellular] => C05335_L-Selenomethionine [cytoplasmic] + C00080_H+ [cytoplasmic]. 1.0 L-Selenomethionine (extr) + 1.0 H+ (extr) => 1.0 L-Selenomethionine (cyto) + 1.0 H+ (cyto), encoded by CJI97_001743.
- C00080_H+ [extracellular] + 2 C01327_Hydrochloric acid [cytoplasmic] <=> C00080_H+ [cytoplasmic] + 2 C01327_Hydrochloric acid [extracellular]. 2.0 Hydrochloric acid (cyto) + 1.0 H+ (extr) <=> 1.0 H+ (cyto) + 2.0 Hydrochloric acid (extr), encoded by CJI97_005594 or CJI97_000405.
- 2 C00059_Sulfate [cytoplasmic] + C00080_H+ [extracellular] <=> 2 C00059_Sulfate [extracellular] + C00080_H+ [cytoplasmic]. 2.0 Sulfate (cyto) + 1.0 H+ (extr) <=> 2.0 Sulfate (extr) + 1.0 H+ (cyto), encoded by CJI97_000405.
- C00059_Sulfate [extracellular] + C00080_H+ [extracellular] => C00059_Sulfate [cytoplasmic] + C00080_H+ [cytoplasmic]. 1.0 Sulfate (extr) + 1.0 H+ (extr) => 1.0 H+ (cyto) + 1.0 Sulfate (cyto), encoded by CJI97_004919 or CJI97_002006 or CJI97_001014.
- C00059_Sulfate [cytoplasmic] + C00053_3'-Phosphoadenylyl sulfate [extracellular] => C00059_Sulfate [extracellular] + C00053_3'-Phosphoadenylyl sulfate [cytoplasmic]. 1.0 3'-Phosphoadenylyl sulfate (extr) + 1.0 Sulfate (cyto) => 1.0 Sulfate (extr) + 1.0 3'-Phosphoadenylyl sulfate (cyto), encoded by CJI97_000882 or CJI97_000882.
- C00059_Sulfate [cytoplasmic] + C00224_Adenylyl sulfate [extracellular] <=> C00059_Sulfate [extracellular] + C00224_Adenylyl sulfate [cytoplasmic]. 1.0 Adenylyl sulfate (extr) + 1.0 Sulfate (cyto) <=> 1.0 Sulfate (extr) + 1.0 Adenylyl sulfate (cyto), encoded by CJI97_000882 or CJI97_000882.
- C00059_Sulfate [cytoplasmic] <=> C00059_Sulfate [extracellular]. 1.0 Sulfate (cyto) <=> 1.0 Sulfate (extr), encoded by CJI97_002628 or CJI97_000277 or CJI97_004282 or CJI97_000483 or CJI97_000107 or CJI97_003439 or CJI97_002875 or CJI97_002875 or CJI97_002571.
- C00224_Adenylyl sulfate [cytoplasmic] + C00080_H+ [extracellular] <=> C00224_Adenylyl sulfate [extracellular] + C00080_H+ [cytoplasmic]. 1.0 Adenylyl sulfate (cyto) + 1.0 H+ (extr) <=> 1.0 Adenylyl sulfate (extr) + 1.0 H+ (cyto), encoded by CJI97_000882 or CJI97_000882.
- C00437_N-Acetylornithine [extracellular] + C00080_H+ [extracellular] <=> C00437_N-Acetylornithine [cytoplasmic] + C00080_H+ [cytoplasmic]. 1.0 N-Acetylornithine (extr) + 1.0 H+ (extr) <=> 1.0 N-Acetylornithine (cyto) + 1.0 H+ (cyto), encoded by CJI97_001365 or CJI97_002293 or CJI97_002293 or CJI97_000921.
- C00525_D-Tryptophan [extracellular] + C00080_H+ [extracellular] <=> C00525_D-Tryptophan [cytoplasmic] + C00080_H+ [cytoplasmic]. 1.0 D-Tryptophan (extr) + 1.0 H+ (extr) <=> 1.0 D-Tryptophan (cyto) + 1.0 H+ (cyto), encoded by CJI97_001365 or CJI97_002293 or CJI97_002293 or CJI97_000921.
- C00082_L-Tyrosine [cytoplasmic] + C00080_H+ [cytoplasmic] => C00082_L-Tyrosine [extracellular] + C00080_H+ [extracellular]. 1.0 H+ (cyto) + 1.0 L-Tyrosine (cyto) => 1.0 L-Tyrosine (extr) + 1.0 H+ (extr), encoded by CJI97_003001 or CJI97_002590 or CJI97_001242.
- C00080_H+ [extracellular] + C00256_(R)-Lactate [extracellular] => C00080_H+ [cytoplasmic] + C00256_(R)-Lactate [cytoplasmic]. 1.0 (R)-Lactate (extr) + 1.0 H+ (extr) => 1.0 (R)-Lactate (cyto) + 1.0 H+ (cyto), encoded by CJI97_004268.
- C00328_L-Kynurenine [cytoplasmic] + C00080_H+ [cytoplasmic] => C00328_L-Kynurenine [extracellular] + C00080_H+ [extracellular]. 1.0 H+ (cyto) + 1.0 L-Kynurenine (cyto) => 1.0 L-Kynurenine (extr) + 1.0 H+ (extr), encoded by CJI97_003001 or CJI97_002590 or CJI97_001242.
- C00214_Thymidine [extracellular] + C00080_H+ [extracellular] => C00080_H+ [cytoplasmic] + C00214_Thymidine [cytoplasmic]. 1.0 Thymidine (extr) + 1.0 H+ (extr) => 1.0 H+ (cyto) + 1.0 Thymidine (cyto), encoded by CJI97_003027.
- C03440_cis-4-Hydroxy-D-proline [extracellular] + C00080_H+ [extracellular] <=> C03440_cis-4-Hydroxy-D-proline [cytoplasmic] + C00080_H+ [cytoplasmic]. 1.0 cis-4-Hydroxy-D-proline (extr) + 1.0 H+ (extr) <=> 1.0 H+ (cyto) + 1.0 cis-4-Hydroxy-D-proline (cyto), encoded by CJI97_001365 or CJI97_002293 or CJI97_002293 or CJI97_000921.
- C00763_D-Proline [cytoplasmic] + C00080_H+ [cytoplasmic] => C00763_D-Proline [extracellular] + C00080_H+ [extracellular]. 1.0 H+ (cyto) + 1.0 D-Proline (cyto) => 1.0 D-Proline (extr) + 1.0 H+ (extr), encoded by CJI97_003001 or CJI97_002590 or CJI97_001242.
- C00080_H+ [extracellular] + C00120_Biotin [extracellular] => C00120_Biotin [cytoplasmic] + C00080_H+ [cytoplasmic]. 1.0 Biotin (extr) + 1.0 H+ (extr) => 1.0 Biotin (cyto) + 1.0 H+ (cyto), encoded by CJI97_001536 or CJI97_002398 or CJI97_004939.
- C00002_ATP [cytoplasmic] + C00080_H+ [cytoplasmic] + C04317_1-Organyl-2-lyso-sn-glycero-3-phosphocholine [extracellular] + C00001 [cytoplasmic] => C00008_ADP [cytoplasmic] + C00009_Orthophosphate [cytoplasmic] + C00080_H+ [extracellular] + C04317_1-Organyl-2-lyso-sn-glycero-3-phosphocholine [cytoplasmic]. 1.0 H2O (cyto) + 1.0 1-Organyl-2-lyso-sn-glycero-3-phosphocholine (extr) + 1.0 ATP (cyto) + 1.0 H+ (cyto) => 1.0 ADP (cyto) + 1.0 Orthophosphate (cyto) + 1.0 1-Organyl-2-lyso-sn-glycero-3-phosphocholine (cyto) + 1.0 H+ (extr), encoded by CJI97_000025 or CJI97_004686.
- C00080_H+ [extracellular] + C04377_5,10-Methylenetetrahydromethanopterin [extracellular] => C04377_5,10-Methylenetetrahydromethanopterin [cytoplasmic] + C00080_H+ [cytoplasmic]. 1.0 5,10-Methylenetetrahydromethanopterin (extr) + 1.0 H+ (extr) => 1.0 5,10-Methylenetetrahydromethanopterin (cyto) + 1.0 H+ (cyto), encoded by CJI97_002398 or CJI97_004939.
- C00080_H+ [extracellular] + C00534_Pyridoxamine [extracellular] <=> C00080_H+ [cytoplasmic] + C00534_Pyridoxamine [cytoplasmic]. 1.0 Pyridoxamine (extr) + 1.0 H+ (extr) <=> 1.0 Pyridoxamine (cyto) + 1.0 H+ (cyto), encoded by CJI97_000757.
- C00002_ATP [cytoplasmic] + C00080_H+ [cytoplasmic] + C00157_Phosphatidylcholine [extracellular] + C00001 [cytoplasmic] => C00008_ADP [cytoplasmic] + C00009_Orthophosphate [cytoplasmic] + C00080_H+ [extracellular] + C00157_Phosphatidylcholine [cytoplasmic]. 1.0 H2O (cyto) + 1.0 Phosphatidylcholine (extr) + 1.0 ATP (cyto) + 1.0 H+ (cyto) => 1.0 Phosphatidylcholine (cyto) + 1.0 ADP (cyto) + 1.0 Orthophosphate (cyto) + 1.0 H+ (extr), encoded by CJI97_000025 or CJI97_004686.
- C00320_Thiosulfate [extracellular] + C00080_H+ [extracellular] => C00320_Thiosulfate [cytoplasmic] + C00080_H+ [cytoplasmic]. 1.0 Thiosulfate (extr) + 1.0 H+ (extr) => 1.0 H+ (cyto) + 1.0 Thiosulfate (cyto), encoded by CJI97_004919.
- C00499_Allantoate [cytoplasmic] + C00080_H+ [cytoplasmic] => C00499_Allantoate [extracellular] + C00080_H+ [extracellular]. 1.0 Allantoate (cyto) + 1.0 H+ (cyto) => 1.0 Allantoate (extr) + 1.0 H+ (extr), encoded by CJI97_002737 or CJI97_004979 or CJI97_005648 or CJI97_000040.
- C00080_H+ [extracellular] + C00828_Menaquinone [extracellular] => C00080_H+ [cytoplasmic] + C00828_Menaquinone [cytoplasmic]. 1.0 H+ (extr) + 1.0 Menaquinone (extr) => 1.0 H+ (cyto) + 1.0 Menaquinone (cyto), encoded by CJI97_002398 or CJI97_004939.
- C00300_Creatine [extracellular] + C00080_H+ [extracellular] <=> C00300_Creatine [cytoplasmic] + C00080_H+ [cytoplasmic]. 1.0 Creatine (extr) + 1.0 H+ (extr) <=> 1.0 Creatine (cyto) + 1.0 H+ (cyto), encoded by CJI97_001365 or CJI97_002293 or CJI97_002293 or CJI97_000921.
- C00080_H+ [cytoplasmic] + C00750_Spermine [cytoplasmic] => C00080_H+ [extracellular] + C00750_Spermine [extracellular]. 1.0 Spermine (cyto) + 1.0 H+ (cyto) => 1.0 Spermine (extr) + 1.0 H+ (extr), encoded by CJI97_003206.
- C00606_3-Sulfino-L-alanine [extracellular] + C00080_H+ [extracellular] => C00606_3-Sulfino-L-alanine [cytoplasmic] + C00080_H+ [cytoplasmic]. 1.0 3-Sulfino-L-alanine (extr) + 1.0 H+ (extr) => 1.0 H+ (cyto) + 1.0 3-Sulfino-L-alanine (cyto), encoded by CJI97_000449 or CJI97_002625 or CJI97_005373 or CJI97_003015 or CJI97_003765 or CJI97_002719 or CJI97_002258 or CJI97_005443 or CJI97_002334 or CJI97_002335 or CJI97_003808 or CJI97_001823 or CJI97_000085 or CJI97_002626 or CJI97_003036 or CJI97_003288 or CJI97_001785 or CJI97_004555.
- C00080_H+ [cytoplasmic] + C00099_beta-Alanine [cytoplasmic] => C00080_H+ [extracellular] + C00099_beta-Alanine [extracellular]. 1.0 beta-Alanine (cyto) + 1.0 H+ (cyto) => 1.0 beta-Alanine (extr) + 1.0 H+ (extr), encoded by CJI97_003001 or CJI97_002590 or CJI97_001242.
- C02059_Phylloquinone [extracellular] + C00080_H+ [extracellular] => C00080_H+ [cytoplasmic] + C02059_Phylloquinone [cytoplasmic]. 1.0 Phylloquinone (extr) + 1.0 H+ (extr) => 1.0 Phylloquinone (cyto) + 1.0 H+ (cyto), encoded by CJI97_002398 or CJI97_004939.
- C00080_H+ [cytoplasmic] + C05519_L-Allothreonine [cytoplasmic] => C00080_H+ [extracellular] + C05519_L-Allothreonine [extracellular]. 1.0 L-Allothreonine (cyto) + 1.0 H+ (cyto) => 1.0 L-Allothreonine (extr) + 1.0 H+ (extr), encoded by CJI97_003001 or CJI97_002590 or CJI97_001242.
- C00080_H+ [extracellular] + C00327_L-Citrulline [extracellular] => C00080_H+ [cytoplasmic] + C00327_L-Citrulline [cytoplasmic]. 1.0 L-Citrulline (extr) + 1.0 H+ (extr) => 1.0 H+ (cyto) + 1.0 L-Citrulline (cyto), encoded by CJI97_000449 or CJI97_002625 or CJI97_005373 or CJI97_003015 or CJI97_003765 or CJI97_002719 or CJI97_002258 or CJI97_005443 or CJI97_002334 or CJI97_002335 or CJI97_003808 or CJI97_001823 or CJI97_000085 or CJI97_002626 or CJI97_003036 or CJI97_003288 or CJI97_001785 or CJI97_004555.
- C00133_D-Alanine [extracellular] + C00080_H+ [extracellular] <=> C00133_D-Alanine [cytoplasmic] + C00080_H+ [cytoplasmic]. 1.0 D-Alanine (extr) + 1.0 H+ (extr) <=> 1.0 D-Alanine (cyto) + 1.0 H+ (cyto), encoded by CJI97_001365 or CJI97_002293 or CJI97_002293 or CJI97_000921.
- C01573_Peptide diphthine [cytoplasmic] + C00080_H+ [cytoplasmic] => C01573_Peptide diphthine [extracellular] + C00080_H+ [extracellular]. 1.0 Peptide diphthine (cyto) + 1.0 H+ (cyto) => 1.0 Peptide diphthine (extr) + 1.0 H+ (extr), encoded by CJI97_003001 or CJI97_002590 or CJI97_001242.
- C00143_5,10-Methylenetetrahydrofolate [extracellular] + C00080_H+ [extracellular] => C00143_5,10-Methylenetetrahydrofolate [cytoplasmic] + C00080_H+ [cytoplasmic]. 1.0 5,10-Methylenetetrahydrofolate (extr) + 1.0 H+ (extr) => 1.0 5,10-Methylenetetrahydrofolate (cyto) + 1.0 H+ (cyto), encoded by CJI97_002398 or CJI97_004939.
- C01262_beta-Alanyl-N(pi)-methyl-L-histidine [extracellular] + C00080_H+ [extracellular] <=> C01262_beta-Alanyl-N(pi)-methyl-L-histidine [cytoplasmic] + C00080_H+ [cytoplasmic]. 1.0 beta-Alanyl-N(pi)-methyl-L-histidine (extr) + 1.0 H+ (extr) <=> 1.0 beta-Alanyl-N(pi)-methyl-L-histidine (cyto) + 1.0 H+ (cyto), encoded by CJI97_004252 or CJI97_005208 or CJI97_003903.
- C06254_Lysophospholipid [extracellular] + C00002_ATP [cytoplasmic] + C00080_H+ [cytoplasmic] + C00001 [cytoplasmic] => C00008_ADP [cytoplasmic] + C06254_Lysophospholipid [cytoplasmic] + C00009_Orthophosphate [cytoplasmic] + C00080_H+ [extracellular]. 1.0 H2O (cyto) + 1.0 Lysophospholipid (extr) + 1.0 ATP (cyto) + 1.0 H+ (cyto) => 1.0 Lysophospholipid (cyto) + 1.0 ADP (cyto) + 1.0 Orthophosphate (cyto) + 1.0 H+ (extr), encoded by CJI97_000025 or CJI97_004686.
- C00376_Retinal [extracellular] + C00080_H+ [extracellular] => C00376_Retinal [cytoplasmic] + C00080_H+ [cytoplasmic]. 1.0 Retinal (extr) + 1.0 H+ (extr) => 1.0 Retinal (cyto) + 1.0 H+ (cyto), encoded by CJI97_002398 or CJI97_004939.
- C14818_Fe2+ [extracellular] + C00080_H+ [extracellular] <=> C14818_Fe2+ [cytoplasmic] + C00080_H+ [cytoplasmic]. 1.0 Fe2+ (extr) + 1.0 H+ (extr) <=> 1.0 H+ (cyto) + 1.0 Fe2+ (cyto), encoded by CJI97_001583.
- C03440_cis-4-Hydroxy-D-proline [cytoplasmic] + C00080_H+ [cytoplasmic] => C03440_cis-4-Hydroxy-D-proline [extracellular] + C00080_H+ [extracellular]. 1.0 H+ (cyto) + 1.0 cis-4-Hydroxy-D-proline (cyto) => 1.0 cis-4-Hydroxy-D-proline (extr) + 1.0 H+ (extr), encoded by CJI97_003001 or CJI97_002590 or CJI97_001242.
- C00072_Ascorbate [extracellular] + C00080_H+ [extracellular] => C00072_Ascorbate [cytoplasmic] + C00080_H+ [cytoplasmic]. 1.0 H+ (extr) + 1.0 Ascorbate (extr) => 1.0 H+ (cyto) + 1.0 Ascorbate (cyto), encoded by CJI97_002398 or CJI97_004939.
- 2 C05684_Selenite [cytoplasmic] + C00080_H+ [extracellular] <=> 2 C05684_Selenite [extracellular] + C00080_H+ [cytoplasmic]. 2.0 Selenite (cyto) + 1.0 H+ (extr) <=> 2.0 Selenite (extr) + 1.0 H+ (cyto), encoded by CJI97_000405.
- C00080_H+ [extracellular] + 2 C00462_Halide [cytoplasmic] <=> C00080_H+ [cytoplasmic] + 2 C00462_Halide [extracellular]. 2.0 Halide (cyto) + 1.0 H+ (extr) <=> 1.0 H+ (cyto) + 2.0 Halide (extr), encoded by CJI97_000405.
- C00080_H+ [cytoplasmic] + C00134_Putrescine [cytoplasmic] => C00134_Putrescine [extracellular] + C00080_H+ [extracellular]. 1.0 Putrescine (cyto) + 1.0 H+ (cyto) => 1.0 Putrescine (extr) + 1.0 H+ (extr), encoded by CJI97_003206.
- C00080_H+ [extracellular] + C00407_L-Isoleucine [extracellular] => C00080_H+ [cytoplasmic] + C00407_L-Isoleucine [cytoplasmic]. 1.0 L-Isoleucine (extr) + 1.0 H+ (extr) => 1.0 L-Isoleucine (cyto) + 1.0 H+ (cyto), encoded by CJI97_001987 or CJI97_002625 or CJI97_003765 or CJI97_002719 or CJI97_002334 or CJI97_004850 or CJI97_002335 or CJI97_004134 or CJI97_003808 or CJI97_000085 or CJI97_003288 or CJI97_001785 or CJI97_004972 or CJI97_003734 or CJI97_001312 or CJI97_000449 or CJI97_005373 or CJI97_003015 or CJI97_004907 or CJI97_002258 or CJI97_005443 or CJI97_001823 or CJI97_002626 or CJI97_003036 or CJI97_004555.
- C00438_N-Carbamoyl-L-aspartate [extracellular] + C00080_H+ [extracellular] <=> C00438_N-Carbamoyl-L-aspartate [cytoplasmic] + C00080_H+ [cytoplasmic]. 1.0 N-Carbamoyl-L-aspartate (extr) + 1.0 H+ (extr) <=> 1.0 N-Carbamoyl-L-aspartate (cyto) + 1.0 H+ (cyto), encoded by CJI97_001365 or CJI97_002293 or CJI97_002293 or CJI97_000921.
- C00080_H+ [extracellular] + C12270_N-Acetylaspartylglutamate [extracellular] <=> C00080_H+ [cytoplasmic] + C12270_N-Acetylaspartylglutamate [cytoplasmic]. 1.0 N-Acetylaspartylglutamate (extr) + 1.0 H+ (extr) <=> 1.0 N-Acetylaspartylglutamate (cyto) + 1.0 H+ (cyto), encoded by CJI97_004252 or CJI97_005208 or CJI97_003903.
- C00152_L-Asparagine [cytoplasmic] + C00080_H+ [cytoplasmic] => C00080_H+ [extracellular] + C00152_L-Asparagine [extracellular]. 1.0 L-Asparagine (cyto) + 1.0 H+ (cyto) => 1.0 L-Asparagine (extr) + 1.0 H+ (extr), encoded by CJI97_003001 or CJI97_002590 or CJI97_001242.
- C00080_H+ [extracellular] + C00440_5-Methyltetrahydrofolate [extracellular] => C00080_H+ [cytoplasmic] + C00440_5-Methyltetrahydrofolate [cytoplasmic]. 1.0 5-Methyltetrahydrofolate (extr) + 1.0 H+ (extr) => 1.0 H+ (cyto) + 1.0 5-Methyltetrahydrofolate (cyto), encoded by CJI97_002398 or CJI97_004939.
- C05212_1-Radyl-2-acyl-sn-glycero-3-phosphocholine [extracellular] + C00002_ATP [cytoplasmic] + C00080_H+ [cytoplasmic] + C00001 [cytoplasmic] => C05212_1-Radyl-2-acyl-sn-glycero-3-phosphocholine [cytoplasmic] + C00008_ADP [cytoplasmic] + C00009_Orthophosphate [cytoplasmic] + C00080_H+ [extracellular]. 1.0 H2O (cyto) + 1.0 ATP (cyto) + 1.0 H+ (cyto) + 1.0 1-Radyl-2-acyl-sn-glycero-3-phosphocholine (extr) => 1.0 ADP (cyto) + 1.0 Orthophosphate (cyto) + 1.0 1-Radyl-2-acyl-sn-glycero-3-phosphocholine (cyto) + 1.0 H+ (extr), encoded by CJI97_000025 or CJI97_004686.
- C00080_H+ [extracellular] + C05512_Deoxyinosine [extracellular] => C00080_H+ [cytoplasmic] + C05512_Deoxyinosine [cytoplasmic]. 1.0 Deoxyinosine (extr) + 1.0 H+ (extr) => 1.0 H+ (cyto) + 1.0 Deoxyinosine (cyto), encoded by CJI97_003027.
- C00819_D-Glutamine [extracellular] + C00080_H+ [extracellular] <=> C00819_D-Glutamine [cytoplasmic] + C00080_H+ [cytoplasmic]. 1.0 H+ (extr) + 1.0 D-Glutamine (extr) <=> 1.0 D-Glutamine (cyto) + 1.0 H+ (cyto), encoded by CJI97_001365 or CJI97_002293 or CJI97_002293 or CJI97_000921.
- C00080_H+ [cytoplasmic] + C00047_L-Lysine [cytoplasmic] => C00047_L-Lysine [extracellular] + C00080_H+ [extracellular]. 1.0 H+ (cyto) + 1.0 L-Lysine (cyto) => 1.0 L-Lysine (extr) + 1.0 H+ (extr), encoded by CJI97_003001 or CJI97_002590 or CJI97_001242.
- C00047_L-Lysine [extracellular] => C00047_L-Lysine [cytoplasmic]. 1.0 L-Lysine (extr) => 1.0 L-Lysine (cyto), encoded by CJI97_001817.
- C00047_L-Lysine [mitochondria] + C00080_H+ [mitochondria] <=> C00080_H+ [cytoplasmic] + C00047_L-Lysine [cytoplasmic]. L-Lysine (Mito) + H+ (Mito) <=> L-Lysine (Cyto) + H+ (Cyto), no gene assigned.
- C00080_H+ [extracellular] + C00047_L-Lysine [cytoplasmic] => C00080_H+ [cytoplasmic] + C00047_L-Lysine [extracellular]. 1.0 L-Lysine (cyto) + 1.0 H+ (extr) => 1.0 H+ (cyto) + 1.0 L-Lysine (extr), encoded by CJI97_002256 or CJI97_001792.
- C00047_L-Lysine [extracellular] + C00080_H+ [extracellular] => C00080_H+ [cytoplasmic] + C00047_L-Lysine [cytoplasmic]. 1.0 L-Lysine (extr) + 1.0 H+ (extr) => 1.0 H+ (cyto) + 1.0 L-Lysine (cyto), encoded by CJI97_002625 or CJI97_001779 or CJI97_003765 or CJI97_002719 or CJI97_002334 or CJI97_004850 or CJI97_002335 or CJI97_004134 or CJI97_003808 or CJI97_000085 or CJI97_003288 or CJI97_001785 or CJI97_004972 or CJI97_001242 or CJI97_003734 or CJI97_001312 or CJI97_000449 or CJI97_004913 or CJI97_005373 or CJI97_003015 or CJI97_004907 or CJI97_002258 or CJI97_005443 or CJI97_001823 or CJI97_002626 or CJI97_003036 or CJI97_004555.
- C00047_L-Lysine [cytoplasmic] => C00047_L-Lysine [extracellular]. 1.0 L-Lysine (cyto) => 1.0 L-Lysine (extr), encoded by CJI97_003964.
- C00047_L-Lysine [extracellular] + C00080_H+ [extracellular] <=> C00080_H+ [cytoplasmic] + C00047_L-Lysine [cytoplasmic]. 1.0 L-Lysine (extr) + 1.0 H+ (extr) <=> 1.0 H+ (cyto) + 1.0 L-Lysine (cyto), encoded by CJI97_001365 or CJI97_002293 or CJI97_002293 or CJI97_000921.
- C00080_H+ [extracellular] + C01042_N-Acetyl-L-aspartate [extracellular] <=> C00080_H+ [cytoplasmic] + C01042_N-Acetyl-L-aspartate [cytoplasmic]. 1.0 N-Acetyl-L-aspartate (extr) + 1.0 H+ (extr) <=> 1.0 H+ (cyto) + 1.0 N-Acetyl-L-aspartate (cyto), encoded by CJI97_001365 or CJI97_002293 or CJI97_002293 or CJI97_000921.
- C00080_H+ [extracellular] + C03082_4-Phospho-L-aspartate [extracellular] <=> C00080_H+ [cytoplasmic] + C03082_4-Phospho-L-aspartate [cytoplasmic]. 1.0 4-Phospho-L-aspartate (extr) + 1.0 H+ (extr) <=> 1.0 4-Phospho-L-aspartate (cyto) + 1.0 H+ (cyto), encoded by CJI97_001365 or CJI97_002293 or CJI97_002293 or CJI97_000921.
- C00080_H+ [extracellular] + C00327_L-Citrulline [extracellular] <=> C00080_H+ [cytoplasmic] + C00327_L-Citrulline [cytoplasmic]. 1.0 L-Citrulline (extr) + 1.0 H+ (extr) <=> 1.0 H+ (cyto) + 1.0 L-Citrulline (cyto), encoded by CJI97_001365 or CJI97_002293 or CJI97_002293 or CJI97_000921.
- C16138_L-Pyrrolysine [extracellular] + C00080_H+ [extracellular] <=> C00080_H+ [cytoplasmic] + C16138_L-Pyrrolysine [cytoplasmic]. 1.0 L-Pyrrolysine (extr) + 1.0 H+ (extr) <=> 1.0 L-Pyrrolysine (cyto) + 1.0 H+ (cyto), encoded by CJI97_001365 or CJI97_002293 or CJI97_002293 or CJI97_000921.
- C00350_Phosphatidylethanolamine [extracellular] + C00002_ATP [cytoplasmic] + C00080_H+ [cytoplasmic] + C00001 [cytoplasmic] => C00008_ADP [cytoplasmic] + C00350_Phosphatidylethanolamine [cytoplasmic] + C00009_Orthophosphate [cytoplasmic] + C00080_H+ [extracellular]. 1.0 H2O (cyto) + 1.0 ATP (cyto) + 1.0 H+ (cyto) + 1.0 Phosphatidylethanolamine (extr) => 1.0 ADP (cyto) + 1.0 Orthophosphate (cyto) + 1.0 H+ (extr) + 1.0 Phosphatidylethanolamine (cyto), encoded by CJI97_000025 or CJI97_004686.
- C00328_L-Kynurenine [extracellular] + C00080_H+ [extracellular] => C00328_L-Kynurenine [cytoplasmic] + C00080_H+ [cytoplasmic]. 1.0 L-Kynurenine (extr) + 1.0 H+ (extr) => 1.0 H+ (cyto) + 1.0 L-Kynurenine (cyto), encoded by CJI97_000449 or CJI97_002625 or CJI97_005373 or CJI97_003015 or CJI97_003765 or CJI97_002719 or CJI97_002258 or CJI97_005443 or CJI97_002334 or CJI97_002335 or CJI97_003808 or CJI97_001823 or CJI97_000085 or CJI97_002626 or CJI97_003036 or CJI97_003288 or CJI97_001785 or CJI97_004555.
- C00080_H+ [extracellular] + 2 C00704_O2.- [cytoplasmic] <=> C00080_H+ [cytoplasmic] + 2 C00704_O2.- [extracellular]. 2.0 O2.- (cyto) + 1.0 H+ (extr) <=> 1.0 H+ (cyto) + 2.0 O2.- (extr), encoded by CJI97_005594 or CJI97_000405.
- C03313_Phylloquinol [extracellular] + C00080_H+ [extracellular] <=> C03313_Phylloquinol [cytoplasmic] + C00080_H+ [cytoplasmic]. 1.0 Phylloquinol (extr) + 1.0 H+ (extr) <=> 1.0 Phylloquinol (cyto) + 1.0 H+ (cyto), encoded by CJI97_000757.
- C00080_H+ [cytoplasmic] + C00407_L-Isoleucine [cytoplasmic] => C00080_H+ [extracellular] + C00407_L-Isoleucine [extracellular]. 1.0 L-Isoleucine (cyto) + 1.0 H+ (cyto) => 1.0 L-Isoleucine (extr) + 1.0 H+ (extr), encoded by CJI97_003001 or CJI97_002590 or CJI97_001242.
- C06197_P1,P3-Bis(5'-adenosyl) triphosphate [extracellular] + C00080_H+ [extracellular] => C06197_P1,P3-Bis(5'-adenosyl) triphosphate [cytoplasmic] + C00080_H+ [cytoplasmic]. 1.0 P1,P3-Bis(5'-adenosyl) triphosphate (extr) + 1.0 H+ (extr) => 1.0 P1,P3-Bis(5'-adenosyl) triphosphate (cyto) + 1.0 H+ (cyto), encoded by CJI97_003027.
- C00080_H+ [mitochondria] + C00188_L-Threonine [mitochondria] <=> C00080_H+ [cytoplasmic] + C00188_L-Threonine [cytoplasmic]. L-Threonine (Mito) + H+ (Mito) <=> L-Threonine (Cyto) + H+(Cyto), no gene assigned.
- C00864_Pantothenate [extracellular] + C00080_H+ [extracellular] <=> C00080_H+ [cytoplasmic] + C00864_Pantothenate [cytoplasmic]. 1.0 Pantothenate (extr) + 1.0 H+ (extr) <=> 1.0 H+ (cyto) + 1.0 Pantothenate (cyto), encoded by CJI97_004762.
- C00002_ATP [cytoplasmic] + C00416_Phosphatidate [extracellular] + C00080_H+ [cytoplasmic] + C00001 [cytoplasmic] => C00008_ADP [cytoplasmic] + C00009_Orthophosphate [cytoplasmic] + C00416_Phosphatidate [cytoplasmic] + C00080_H+ [extracellular]. 1.0 H2O (cyto) + 1.0 ATP (cyto) + 1.0 H+ (cyto) + 1.0 Phosphatidate (extr) => 1.0 ADP (cyto) + 1.0 Orthophosphate (cyto) + 1.0 Phosphatidate (cyto) + 1.0 H+ (extr), encoded by CJI97_000025 or CJI97_004686.
- C00250_Pyridoxal [extracellular] + C00080_H+ [extracellular] => C00080_H+ [cytoplasmic] + C00250_Pyridoxal [cytoplasmic]. 1.0 Pyridoxal (extr) + 1.0 H+ (extr) => 1.0 H+ (cyto) + 1.0 Pyridoxal (cyto), encoded by CJI97_002398 or CJI97_004939.
- C00080_H+ [cytoplasmic] + C00135_L-Histidine [cytoplasmic] => C00135_L-Histidine [extracellular] + C00080_H+ [extracellular]. 1.0 L-Histidine (cyto) + 1.0 H+ (cyto) => 1.0 L-Histidine (extr) + 1.0 H+ (extr), encoded by CJI97_003001 or CJI97_002590 or CJI97_001242.
- C00080_H+ [extracellular] + C04144_Tetrahydropteroyltri-L-glutamate [extracellular] => C00080_H+ [cytoplasmic] + C04144_Tetrahydropteroyltri-L-glutamate [cytoplasmic]. 1.0 Tetrahydropteroyltri-L-glutamate (extr) + 1.0 H+ (extr) => 1.0 Tetrahydropteroyltri-L-glutamate (cyto) + 1.0 H+ (cyto), encoded by CJI97_002398 or CJI97_004939.
- C05980_Cardiolipin [extracellular] + C00002_ATP [cytoplasmic] + C00080_H+ [cytoplasmic] + C00001 [cytoplasmic] => C00008_ADP [cytoplasmic] + C05980_Cardiolipin [cytoplasmic] + C00009_Orthophosphate [cytoplasmic] + C00080_H+ [extracellular]. 1.0 H2O (cyto) + 1.0 ATP (cyto) + 1.0 Cardiolipin (extr) + 1.0 H+ (cyto) => 1.0 Cardiolipin (cyto) + 1.0 ADP (cyto) + 1.0 Orthophosphate (cyto) + 1.0 H+ (extr), encoded by CJI97_000025.